A KEGG organism pathway
Organism: Erythrobacter sp. BLCC-B19 (Prokaryotes > Bacteria > Alphaproteobacteria > Erythrobacter)
Genes are placed on KEGG's reference pathway by orthology. The organism may not use every step.
Only part of this genome's gene assignments is listed here.

## Genes
mraY (PS060_10285): phospho-N-acetylmuramoyl-pentapeptide-transferase [K01000; EC 2.7.8.13]
alr (PS060_14025): alanine racemase [K01775; EC 5.1.1.1]
murG (PS060_10300): UDP-N-acetylglucosamine--N-acetylmuramyl-(pentapeptide) pyrophosphoryl-undecaprenol N-acetylglucosamine transferase [K02563; EC 2.4.1.227]

The pathway described above: Vancomycin resistance - Erythrobacter sp. BLCC-B19
KEGG pathway erq01502
Class: Human Diseases > Drug resistance: antimicrobial
